B_producta (DriesClose/Validation-PaRMMoSaHN): stachyose degradation
Organism: an organism or community that the file does not name
39 reactions and 5 genes.

1. UDP-N-acetyl-D-glucosamine 4-epimerase (rxn00295_c0), EC 5.1.3.2
   UDP-N-acetylglucosamine ⇌ UDP-N-acetyl-D-galactosamine  (cytosol)
   Genes: OCPOBL_00015

2. Galactosylglycerol galactohydrolase (rxn00819_c0), EC 3.2.1.22
   H2O + Galactosylglycerol → Glycerol + Galactose  (cytosol)
   Genes: OCPOBL_20190 or OCPOBL_20240

3. ATP:D-galactose 1-phosphotransferase (rxn00808_c0), EC 2.7.1.6
   ATP + Galactose → H+ + ADP + D-Galactose 1-phosphate  (cytosol)
   Genes: OCPOBL_05030

4. UTP:alpha-D-galactose-1-phosphate uridylyltransferase (rxn00355_c0), EC 2.7.7.64, 2.7.7.10
   UTP + D-Galactose 1-phosphate ⇌ PPi + UDP-galactose  (cytosol)
   Genes: OCPOBL_05035

5. UDPglucose 4-epimerase (rxn00214_c0), EC 5.1.3.2
   UDP-glucose ⇌ UDP-galactose  (cytosol)
   Genes: OCPOBL_00015

6. UDPglucose:alpha-D-galactose-1-phosphate uridylyltransferase (rxn00701_c0), EC 2.7.7.12
   UDP-glucose + D-Galactose 1-phosphate ⇌ Glucose-1-phosphate + UDP-galactose  (cytosol)
   Genes: OCPOBL_05035

7. UTP:alpha-D-glucose-1-phosphate uridylyltransferase (rxn00213_c0), EC 2.7.7.64, 2.7.7.9
   UTP + Glucose-1-phosphate ⇌ PPi + UDP-glucose  (cytosol)

8. 3-O-alpha-D-Galactosyl-1D-myo-inositol galactohydrolase (rxn00890_c0), EC 3.2.1.22
   H2O + Galactinol → Galactose + L-Inositol  (cytosol)
   Genes: OCPOBL_20190 or OCPOBL_20240

9. Epimelibiose galactohydrolase (rxn00977_c0), EC 3.2.1.22
   H2O + Epimelibiose → Galactose + D-Mannose  (cytosol)
   Genes: OCPOBL_20190 or OCPOBL_20240

10. Melibiitol galactohydrolase (rxn02093_c0), EC 3.2.1.22
   H2O + Melibiitol → Sorbitol + Galactose  (cytosol)
   Genes: OCPOBL_20190 or OCPOBL_20240

11. dTDPglucose 4-epimerase (rxn02138_c0), EC 5.1.3.2
   dTDPglucose ⇌ dTDP-galactose  (cytosol)
   Genes: OCPOBL_00015

12. a-galactosidase (stachyose) (rxn02596_c0), EC 3.2.1.22
   H2O + Stachyose → Melitose + Galactose  (cytosol)
   Genes: OCPOBL_20190 or OCPOBL_20240

13. Raffinose galactohydrolase (rxn00818_c0), EC 3.2.1.22
   H2O + Melitose → Sucrose + Galactose  (cytosol)
   Genes: OCPOBL_20190 or OCPOBL_20240

14. Raffinose galactohydrolase (rxn15140_c0), EC 3.2.1.22
   H2O + Melitose → Sucrose + beta D-Galactose  (cytosol)
   Genes: OCPOBL_20190 or OCPOBL_20240

15. ATP:D-galactose 1-phosphotransferase (rxn15120_c0), EC 2.7.1.6
   ATP + beta D-Galactose → H+ + ADP + D-Galactose 1-phosphate  (cytosol)
   Genes: OCPOBL_05030

16. Raffinose galactohydrolase (rxn15141_c0), EC 3.2.1.22
   H2O + Melitose → Sucrose + alpha-D-Galactose  (cytosol)
   Genes: OCPOBL_20190 or OCPOBL_20240

17. ATP:D-galactose 1-phosphotransferase (rxn15121_c0), EC 2.7.1.6
   ATP + alpha-D-Galactose → H+ + ADP + D-Galactose 1-phosphate  (cytosol)
   Genes: OCPOBL_05030

18. alpha-galactosidase, putative / melibiase, putative / alpha-D-galactoside galactohydrolase, putative (rxn02822_c0), EC 3.2.1.22
   H2O + Digalactosylceramide ⇌ Galactose + Cerebroside  (cytosol)
   Genes: OCPOBL_20190 or OCPOBL_20240

19. alpha-galactosidase, putative / melibiase, putative / alpha-D-galactoside galactohydrolase, putative (rxn06701_c0), EC 3.2.1.22
   H2O + DGDG ⇌ Galactose + MGDG  (cytosol)
   Genes: OCPOBL_20190 or OCPOBL_20240

20. rxn03838 (rxn03838_c0), EC 3.2.1.22
   H2O + Manninotriose → Galactose + Melibiose  (cytosol)
   Genes: OCPOBL_20190 or OCPOBL_20240

21. melibiose galactohydrolase (rxn00817_c0), EC 3.2.1.22
   H2O + Melibiose → D-Glucose + Galactose  (cytosol)
   Genes: OCPOBL_20190 or OCPOBL_20240

22. alpha-D-galactosidase (rxn15138_c0), EC 3.2.1.22
   H2O + Melibiose → beta-D-Glucose + alpha-D-Galactose  (cytosol)
   Genes: OCPOBL_20190 or OCPOBL_20240

23. melibiose galactohydrolase (rxn15139_c0), EC 3.2.1.22
   H2O + Melibiose → ALPHA-D-GLUCOSE + alpha-D-Galactose  (cytosol)
   Genes: OCPOBL_20190 or OCPOBL_20240

24. Digalactosylceramide galactohydrolase (rxn11587_c0), EC 3.2.1.22
   H2O + Digalactosylceramide → Galactose + Cerebroside  (cytosol)
   Genes: OCPOBL_20190 or OCPOBL_20240

25. Digalactosyl-diacylglycerol galactohydrolase (rxn11609_c0), EC 3.2.1.22
   H2O + DGDG → Galactose + MGDG  (cytosol)
   Genes: OCPOBL_20190 or OCPOBL_20240

26. Galactosylglycerol galactohydrolase (rxn15142_c0), EC 3.2.1.22
   H2O + Galactosylglycerol → Glycerol + beta D-Galactose  (cytosol)
   Genes: OCPOBL_20190 or OCPOBL_20240

27. Galactosylglycerol galactohydrolase (rxn15143_c0), EC 3.2.1.22
   H2O + Galactosylglycerol → Glycerol + alpha-D-Galactose  (cytosol)
   Genes: OCPOBL_20190 or OCPOBL_20240

28. 1-alpha-D-Galactosyl-myo-inositol galactohydrolase (rxn15152_c0), EC 3.2.1.22
   H2O + Galactinol → L-Inositol + beta D-Galactose  (cytosol)
   Genes: OCPOBL_20190 or OCPOBL_20240

29. 1-alpha-D-Galactosyl-myo-inositol galactohydrolase (rxn15153_c0), EC 3.2.1.22
   H2O + Galactinol → L-Inositol + alpha-D-Galactose  (cytosol)
   Genes: OCPOBL_20190 or OCPOBL_20240

30. Epimelibiose galactohydrolase (rxn15179_c0), EC 3.2.1.22
   H2O + Epimelibiose → alpha-D-Galactose + ALPHA-D-MANNOSE  (cytosol)
   Genes: OCPOBL_20190 or OCPOBL_20240

31. Melibiitol galactohydrolase (rxn15379_c0), EC 3.2.1.22
   H2O + Melibiitol → Sorbitol + beta D-Galactose  (cytosol)
   Genes: OCPOBL_20190 or OCPOBL_20240

32. Melibiitol galactohydrolase (rxn15380_c0), EC 3.2.1.22
   H2O + Melibiitol → Sorbitol + alpha-D-Galactose  (cytosol)
   Genes: OCPOBL_20190 or OCPOBL_20240

33. R03634 (rxn15417_c0), EC 3.2.1.22
   H2O + Stachyose → Melitose + beta D-Galactose  (cytosol)
   Genes: OCPOBL_20190 or OCPOBL_20240

34. R03634 (rxn15418_c0), EC 3.2.1.22
   H2O + Stachyose → Melitose + alpha-D-Galactose  (cytosol)
   Genes: OCPOBL_20190 or OCPOBL_20240

35. Digalactosylceramide galactohydrolase (rxn15444_c0), EC 3.2.1.22
   H2O + Digalactosylceramide → beta D-Galactose + Cerebroside  (cytosol)
   Genes: OCPOBL_20190 or OCPOBL_20240

36. Digalactosylceramide galactohydrolase (rxn15445_c0), EC 3.2.1.22
   H2O + Digalactosylceramide → Cerebroside + alpha-D-Galactose  (cytosol)
   Genes: OCPOBL_20190 or OCPOBL_20240

37. Digalactosyl-diacylglycerol galactohydrolase (rxn15468_c0), EC 3.2.1.22
   H2O + 2,3-Di-O-acyl-1-O-(6-O-alpha-D-galactosyl-beta-D-galactosyl)-D- glycerol → beta D-Galactose + MGDG  (cytosol)
   Genes: OCPOBL_20190 or OCPOBL_20240

38. Digalactosyl-diacylglycerol galactohydrolase (rxn15469_c0), EC 3.2.1.22
   H2O + 2,3-Di-O-acyl-1-O-(6-O-alpha-D-galactosyl-beta-D-galactosyl)-D- glycerol → MGDG + alpha-D-Galactose  (cytosol)
   Genes: OCPOBL_20190 or OCPOBL_20240

39. R05549 (rxn15541_c0), EC 3.2.1.22
   H2O + Manninotriose → Melibiose + alpha-D-Galactose  (cytosol)
   Genes: OCPOBL_20190 or OCPOBL_20240